Glucosamine Metabolism in Saccharomyces cerevisiae S288C
Subsystem of OptFlux repository model iND750, a genome-scale metabolic model of Saccharomyces cerevisiae S288C. It holds 1 reaction.

1. glucosamine-6-phosphate deaminase, EC 3.5.99.6
   D-Glucosamine 6-phosphate + H2O => D-Fructose 6-phosphate + Ammonium  (cytosol)